Transport, Outer Membrane Porin in an organism or community that the file does not name (part 1 of 2)
Subsystem of AA4 (Toepfer-Lab/C7-maize-syncom), a genome-scale metabolic model of an organism or community that the file does not name. It holds 265 reactions and 17 genes.
The model file names no subsystems; reactions are grouped by the subsystem or pathway that their identifiers have in BiGG, VMH, KEGG or MetaCyc, so a group may be only a fragment of its pathway.

reaction | equation | compartment | EC | gene rule | PMID
(R)-Propane-1,2-diol transport via diffusion (extracellular to periplasm) | (R)-Propane-1,2-diol [extracellular space] ⇌ (R)-Propane-1,2-diol [periplasm] | several | - | WP_014168769.1 or WP_020883165.1 or WP_032677564.1 or WP_050736580.1 or WP_068794672.1 | -
(S)-Propane-1,2-diol transport via diffusion (extracellular to periplasm) | (S)-Propane-1,2-diol [extracellular space] ⇌ (S)-Propane-1,2-diol [periplasm] | several | - | WP_014168769.1 or WP_020883165.1 or WP_032677564.1 or WP_050736580.1 or WP_068794672.1 | -
23cAMP transport via diffusion (extracellular to periplasm) | 2',3'-Cyclic AMP [extracellular space] ⇌ 2',3'-Cyclic AMP [periplasm] | several | - | WP_014168769.1 or WP_020883165.1 or WP_032677564.1 or WP_050736580.1 or WP_068794672.1 or WP_079231910.1 | -
23cCMP transport via diffusion (extracellular to periplasm) | 2',3'-Cyclic CMP [extracellular space] ⇌ 2',3'-Cyclic CMP [periplasm] | several | - | WP_014168769.1 or WP_020883165.1 or WP_032677564.1 or WP_050736580.1 or WP_068794672.1 or WP_079231910.1 | -
23cGMP transport via diffusion (extracellular to periplasm) | 2',3'-Cyclic GMP [extracellular space] ⇌ 2',3'-Cyclic GMP [periplasm] | several | - | WP_014168769.1 or WP_020883165.1 or WP_032677564.1 or WP_050736580.1 or WP_068794672.1 or WP_079231910.1 | -
23cUMP transport via diffusion (extracellular to periplasm) | 2',3'-Cyclic UMP [extracellular space] ⇌ 2',3'-Cyclic UMP [periplasm] | several | - | WP_014168769.1 or WP_020883165.1 or WP_032677564.1 or WP_050736580.1 or WP_068794672.1 or WP_079231910.1 | -
Meso-2,6-Diaminoheptanedioate transport via diffusion (extracellular to periplasm) | Meso-2,6-Diaminoheptanedioate [extracellular space] ⇌ Meso-2,6-Diaminoheptanedioate [periplasm] | several | - | WP_014168769.1 or WP_020883165.1 or WP_032677564.1 or WP_050736580.1 or WP_068794672.1 or WP_079231910.1 | -
D Glycerate 2 phosphate transport via diffusion extracellular to periplasm | D-Glycerate 2-phosphate [extracellular space] ⇌ D-Glycerate 2-phosphate [periplasm] | several | - | WP_014168769.1 or WP_020883165.1 or WP_050736580.1 or WP_068794672.1 | -
Dihydroxyphenylacetaldehyde transport via diffusion (extracellular to periplasm) | 3,4-Dihydroxyphenylacetaldehyde [extracellular space] ⇌ 3,4-Dihydroxyphenylacetaldehyde [periplasm] | several | - | WP_014168769.1 or WP_020883165.1 or WP_032677564.1 or WP_050736580.1 or WP_068794672.1 or WP_079231910.1 | -
3AMP transport via diffusion (extracellular to periplasm) | 3 AMP [extracellular space] ⇌ 3 AMP [periplasm] | several | - | WP_014168769.1 or WP_020883165.1 or WP_032677564.1 or WP_050736580.1 or WP_068794672.1 or WP_079231910.1 | -
3CMP transport via diffusion (extracellular to periplasm) | 3 CMP [extracellular space] ⇌ 3 CMP [periplasm] | several | - | WP_014168769.1 or WP_020883165.1 or WP_032677564.1 or WP_050736580.1 or WP_068794672.1 or WP_079231910.1 | -
3GMP transport via diffusion (extracellular to periplasm) | Guanosine 3 phosphate [extracellular space] ⇌ Guanosine 3 phosphate [periplasm] | several | - | WP_014168769.1 or WP_020883165.1 or WP_032677564.1 or WP_050736580.1 or WP_068794672.1 or WP_079231910.1 | -
LalaDgluMdap (tripeptide) transport via diffusion (extracellular to periplasm) | L-alanine-D-glutamate-meso-2,6-diaminoheptanedioate [extracellular space] ⇌ L-alanine-D-glutamate-meso-2,6-diaminoheptanedioate [periplasm] | several | - | WP_014168769.1 or WP_020883165.1 or WP_032677564.1 or WP_050736580.1 or WP_068794672.1 or WP_079231910.1 | -
3UMP transport via diffusion (extracellular to periplasm) | 3 UMP [extracellular space] ⇌ 3 UMP [periplasm] | several | - | WP_014168769.1 or WP_020883165.1 or WP_032677564.1 or WP_050736580.1 or WP_068794672.1 or WP_079231910.1 | -
3 hydroxyphenylacetic acid transport via diffusion extracellular to periplasm | 3 Hydroxyphenylacetic acid [extracellular space] ⇌ 3 Hydroxyphenylacetic acid [periplasm] | several | - | WP_014168769.1 or WP_020883165.1 or WP_068794672.1 | -
4-hydroxyphenylacetaldehyde transport via diffusion (extracellular to periplasm) | 4-Hydroxyphenylacetaldehyde [extracellular space] ⇌ 4-Hydroxyphenylacetaldehyde [periplasm] | several | - | WP_014168769.1 or WP_020883165.1 or WP_032677564.1 or WP_050736580.1 or WP_068794672.1 or WP_079231910.1 | -
LalaDgluMdapDala (pentapeptide) transport via diffusion (extracellular to periplasm) | L-alanine-D-glutamate-meso-2,6-diaminoheptanedioate-D-alanine [extracellular space] ⇌ L-alanine-D-glutamate-meso-2,6-diaminoheptanedioate-D-alanine [periplasm] | several | - | WP_014168769.1 or WP_020883165.1 or WP_032677564.1 or WP_050736580.1 or WP_068794672.1 or WP_079231910.1 | -
4 hydroxyphenylacetate transport via diffusion extracellular to periplasm | 4 Hydroxyphenylacetic acid C8H8O3 [extracellular space] ⇌ 4 Hydroxyphenylacetic acid C8H8O3 [periplasm] | several | - | WP_014168769.1 or WP_020883165.1 or WP_050736580.1 or WP_068794672.1 | -
5-Dehydro-D-gluconate transport via diffusion (extracellular to periplasm) | 5-Dehydro-D-gluconate [extracellular space] ⇌ 5-Dehydro-D-gluconate [periplasm] | several | - | WP_014168769.1 or WP_020883165.1 or WP_032677564.1 or WP_050736580.1 or WP_068794672.1 or WP_079231910.1 | -
4-aminobutyrate transport via diffusion (extracellular to periplasm) | 4-Aminobutanoate [extracellular space] ⇌ 4-Aminobutanoate [periplasm] | several | - | WP_014168769.1 or WP_020883165.1 or WP_032677564.1 or WP_050736580.1 or WP_068794672.1 or WP_079231910.1 | -
Acetoacetate transport via diffusion (extracellular to periplasm) | Acetoacetate [extracellular space] ⇌ Acetoacetate [periplasm] | several | - | WP_014168769.1 or WP_020883165.1 or WP_032677564.1 or WP_050736580.1 or WP_068794672.1 | -
Acetaldehyde transport via diffusion (extracellular to periplasm) | Acetaldehyde [extracellular space] ⇌ Acetaldehyde [periplasm] | several | - | WP_014168769.1 or WP_020883165.1 or WP_032677564.1 or WP_050736580.1 or WP_068794672.1 or WP_079231910.1 | -
N-acetyl-D-galactosamine 1-phosphate transport via diffusion (extracellular to periplasm) | N-Acetyl-D-galactosamine 1-phosphate [extracellular space] ⇌ N-Acetyl-D-galactosamine 1-phosphate [periplasm] | several | - | WP_014168769.1 or WP_020883165.1 or WP_032677564.1 or WP_050736580.1 or WP_068794672.1 or WP_079231910.1 | -
N-acetyl-D-glucosamine 1-phosphate transport via diffusion (extracellular to periplasm) | N-Acetyl-D-glucosamine 1-phosphate [extracellular space] ⇌ N-Acetyl-D-glucosamine 1-phosphate [periplasm] | several | - | WP_014168769.1 or WP_020883165.1 or WP_032677564.1 or WP_050736580.1 or WP_068794672.1 or WP_079231910.1 | -
N-Acetyl-D-glucosamine transport via diffusion (extracellular to periplasm) | N-Acetyl-D-glucosamine [extracellular space] ⇌ N-Acetyl-D-glucosamine [periplasm] | several | - | WP_014168769.1 or WP_020883165.1 or WP_032677564.1 or WP_050736580.1 or WP_068794672.1 or WP_079231910.1 | -
N-acetyl-D-mannosamine transport via diffusion (extracellular to periplasm) | N-Acetyl-D-mannosamine [extracellular space] ⇌ N-Acetyl-D-mannosamine [periplasm] | several | - | WP_014168769.1 or WP_020883165.1 or WP_032677564.1 or WP_050736580.1 or WP_068794672.1 or WP_079231910.1 | -
N-acetylmuramate transport via diffusion (extracellular to periplasm) | N-Acetylmuramate [extracellular space] → N-Acetylmuramate [periplasm] | several | - | WP_014168769.1 or WP_020883165.1 or WP_032677564.1 or WP_050736580.1 or WP_068794672.1 or WP_079231910.1 | -
Cisaconitat transport via diffusion extracellular to periplasm | Cis-Aconitate [extracellular space] ⇌ Cis-Aconitate [periplasm] | several | - | WP_014168769.1 or WP_020883165.1 or WP_050736580.1 or WP_068794672.1 | -
O-Acetyl-L-serine transport via diffusion (extracellular to periplasm) | O-Acetyl-L-serine [extracellular space] ⇌ O-Acetyl-L-serine [periplasm] | several | - | WP_014168769.1 or WP_020883165.1 or WP_032677564.1 or WP_050736580.1 or WP_068794672.1 or WP_079231910.1 | -
Acetate transport via diffusion (extracellular to periplasm) | Acetate [extracellular space] ⇌ Acetate [periplasm] | several | - | WP_014168769.1 or WP_014171244.1 or WP_020883165.1 or WP_032677564.1 or WP_050736580.1 or WP_068794672.1 or WP_079231514.1 or WP_079231910.1 | -
Adenine transport via diffusion (extracellular to periplasm) | Adenine [extracellular space] ⇌ Adenine [periplasm] | several | - | WP_014168769.1 or WP_020883165.1 or WP_032677564.1 or WP_050736580.1 or WP_068794672.1 or WP_079231910.1 | -
AEP transport via diffusion extracellular to periplasm | 2-Aminoethylphosphonate [extracellular space] ⇌ 2-Aminoethylphosphonate [periplasm] | several | - | WP_014168769.1 or WP_020883165.1 or WP_050736580.1 or WP_068794672.1 | -
Agmatine transport via diffusion (extracellular to periplasm) | Agmatine [extracellular space] ⇌ Agmatine [periplasm] | several | - | WP_014168769.1 or WP_020883165.1 or WP_032677564.1 or WP_050736580.1 or WP_068794672.1 or WP_079231910.1 | -
Alpha-ketoglutarate transport via diffusion (extracellular to periplasm) | 2-Oxoglutarate [extracellular space] ⇌ 2-Oxoglutarate [periplasm] | several | - | WP_014168769.1 or WP_020883165.1 or WP_032677564.1 or WP_050736580.1 or WP_068794672.1 or WP_079231910.1 | -
D-alanyl-D-alanine (DalaDala) transport via diffusion (extracellular to periplasm) | D-Alanyl-D-alanine [extracellular space] ⇌ D-Alanyl-D-alanine [periplasm] | several | - | WP_014168769.1 or WP_020883165.1 or WP_032677564.1 or WP_050736580.1 or WP_068794672.1 or WP_079231910.1 | -
L-alanine transport via diffusion (extracellular to periplasm) | L-Alanine [extracellular space] ⇌ L-Alanine [periplasm] | several | - | WP_014168769.1 or WP_020883165.1 or WP_032677564.1 or WP_050736580.1 or WP_068794672.1 or WP_079231910.1 | -
Allantoin transport via diffusion (extracellular to periplasm) | Allantoin [extracellular space] ⇌ Allantoin [periplasm] | several | - | WP_014168769.1 or WP_020883165.1 or WP_032677564.1 or WP_050736580.1 or WP_068794672.1 | -
Allose transport via diffusion (extracellular to periplasm) | D-Allose [extracellular space] ⇌ D-Allose [periplasm] | several | - | WP_014168769.1 or WP_020883165.1 or WP_032677564.1 or WP_050736580.1 or WP_068794672.1 or WP_079231910.1 | -
AMP transport via diffusion (extracellular to periplasm) | AMP [extracellular space] ⇌ AMP [periplasm] | several | - | WP_014168769.1 or WP_020883165.1 or WP_032677564.1 or WP_050736580.1 or WP_068794672.1 or WP_079231910.1 | -
GlcNAc-anhMurNAc transport via diffusion (extracellular to periplasm) | N-Acetyl-D-glucosamine(anhydrous)N-Acetylmuramic acid [extracellular space] ⇌ N-Acetyl-D-glucosamine(anhydrous)N-Acetylmuramic acid [periplasm] | several | - | WP_014168769.1 or WP_020883165.1 or WP_032677564.1 or WP_050736580.1 or WP_068794672.1 or WP_079231910.1 | -
Arbutin transport via diffusion (extracellular to periplasm) | Arbutin [extracellular space] → Arbutin [periplasm] | several | - | WP_014168769.1 or WP_020883165.1 or WP_068794672.1 | -
L-arabinose transport via diffusion (extracellular to periplasm) | L-Arabinose [extracellular space] ⇌ L-Arabinose [periplasm] | several | - | WP_014168769.1 or WP_020883165.1 or WP_032677564.1 or WP_050736580.1 or WP_068794672.1 or WP_079231910.1 | -
L-arginine transport via diffusion (extracellular to periplasm) | L-Arginine [extracellular space] ⇌ L-Arginine [periplasm] | several | - | WP_014168769.1 or WP_020883165.1 or WP_020883713.1 or WP_032677564.1 or WP_050736580.1 or WP_068794672.1 or WP_079231910.1 | -
L-ascorbate transport via diffusion (extracellular to periplasm) | L-Ascorbate [extracellular space] ⇌ L-Ascorbate [periplasm] | several | - | WP_014168769.1 or WP_020883165.1 or WP_032677564.1 or WP_050736580.1 or WP_068794672.1 or WP_079231910.1 | -
L-asparagine transport via diffusion (extracellular to periplasm) | L-Asparagine [extracellular space] ⇌ L-Asparagine [periplasm] | several | - | WP_014168769.1 or WP_020883165.1 or WP_032677564.1 or WP_050736580.1 or WP_068794672.1 or WP_079231910.1 | -
Arsenite transport via diffusion (extracellular to periplasm) | Arsenite [extracellular space] ⇌ Arsenite [periplasm] | several | - | WP_014168769.1 or WP_020883165.1 or WP_032677564.1 or WP_050736580.1 or WP_068794672.1 or WP_079231910.1 | -
L-aspartate transport via diffusion (extracellular to periplasm) | L-Aspartate [extracellular space] ⇌ L-Aspartate [periplasm] | several | - | WP_014168769.1 or WP_020883165.1 or WP_032677564.1 or WP_050736580.1 or WP_068794672.1 or WP_079231910.1 | -
Beta-alanine transport via diffusion (extracellular to periplasm) | Beta-Alanine [extracellular space] ⇌ Beta-Alanine [periplasm] | several | - | WP_014168769.1 or WP_020883165.1 or WP_032677564.1 or WP_050736580.1 or WP_068794672.1 or WP_079231910.1 | -
Butanesulfonate transport via diffusion (extracellular to periplasm) | Butanesulfonate [extracellular space] ⇌ Butanesulfonate [periplasm] | several | - | WP_014168769.1 or WP_014171244.1 or WP_020883165.1 or WP_032677564.1 or WP_050736580.1 or WP_068794672.1 or WP_079231514.1 or WP_079231910.1 | -
Butyrate transport via diffusion (extracellular to periplasm) | Butyrate (n-C4:0) [extracellular space] ⇌ Butyrate (n-C4:0) [periplasm] | several | - | WP_014168769.1 or WP_014171244.1 or WP_020883165.1 or WP_032677564.1 or WP_050736580.1 or WP_068794672.1 or WP_079231514.1 or WP_079231910.1 | -
Calcium (Ca+2) transport via diffusion (extracellular to periplasm) | Calcium [extracellular space] ⇌ Calcium [periplasm] | several | 3.6.3.8 | WP_014168769.1 or WP_014171244.1 or WP_020883165.1 or WP_032677564.1 or WP_050736580.1 or WP_068794672.1 or WP_079231514.1 or WP_079231910.1 | -
Cadmium (Cd+2) transport via diffusion (extracellular to periplasm) | Cadmium [extracellular space] ⇌ Cadmium [periplasm] | several | - | WP_014168769.1 or WP_014171244.1 or WP_020883165.1 or WP_032677564.1 or WP_050736580.1 or WP_068794672.1 or WP_079231514.1 or WP_079231910.1 | -
L-Cysteinylglycine transport via diffusion (extracellular to periplasm) | Cys Gly [extracellular space] ⇌ Cys Gly [periplasm] | several | - | WP_014168769.1 or WP_020883165.1 or WP_032677564.1 or WP_050736580.1 or WP_068794672.1 or WP_079231910.1 | -
Choline transport via diffusion (extracellular to periplasm) | Choline [extracellular space] ⇌ Choline [periplasm] | several | - | WP_014168769.1 or WP_020883165.1 or WP_032677564.1 or WP_050736580.1 or WP_068794672.1 or WP_079231910.1 | -
Chitobiose transport via diffusion (extracellular to periplasm) | N,N'-diacetylchitobiose [extracellular space] ⇌ N,N'-diacetylchitobiose [periplasm] | several | - | WP_014168769.1 or WP_020883165.1 or WP_020884980.1 or WP_068794672.1 | -
Citrate transport via diffusion (extracellular to periplasm) | Citrate [extracellular space] ⇌ Citrate [periplasm] | several | - | WP_014168769.1 or WP_020883165.1 or WP_032677564.1 or WP_050736580.1 or WP_068794672.1 | -
Cellobiose transport transport via diffusion extracellular to periplasm | Cellobiose [extracellular space] ⇌ Cellobiose [periplasm] | several | - | WP_014168769.1 or WP_020883165.1 or WP_068794672.1 | -
Chloride (Cl-1) transport via diffusion (extracellular to periplasm) | Chloride [extracellular space] ⇌ Chloride [periplasm] | several | - | WP_014168769.1 or WP_014171244.1 or WP_020883165.1 or WP_032677564.1 or WP_050736580.1 or WP_068794672.1 or WP_079231514.1 or WP_079231910.1 | -
CMP transport via diffusion (extracellular to periplasm) | CMP [extracellular space] ⇌ CMP [periplasm] | several | - | WP_014168769.1 or WP_020883165.1 or WP_032677564.1 or WP_050736580.1 or WP_068794672.1 or WP_079231910.1 | -
Chloramphenicol transport via diffusion (extracellular to periplasm) | Chloramphenicol [extracellular space] ⇌ Chloramphenicol [periplasm] | several | - | WP_014168769.1 or WP_020883165.1 or WP_068794672.1 | -
CO2 transport via diffusion (extracellular to periplasm) | CO2 [extracellular space] ⇌ CO2 [periplasm] | several | - | WP_014168769.1 or WP_014171244.1 or WP_020883165.1 or WP_032677564.1 or WP_050736580.1 or WP_068794672.1 or WP_079231514.1 or WP_079231910.1 (can also be spontaneous) | -
Cobalt (Co+2) transport via diffusion (extracellular to periplasm) | Co2+ [extracellular space] ⇌ Co2+ [periplasm] | several | - | WP_014168769.1 or WP_014171244.1 or WP_020883165.1 or WP_032677564.1 or WP_050736580.1 or WP_068794672.1 or WP_079231514.1 or WP_079231910.1 | -
L-carnitine transport via diffusion (extracellular to periplasm) | L-Carnitine [extracellular space] ⇌ L-Carnitine [periplasm] | several | - | WP_014168769.1 or WP_020883165.1 or WP_032677564.1 or WP_050736580.1 or WP_068794672.1 or WP_079231910.1 | -
Copper (Cu+2) transport via diffusion (extracellular to periplasm) | Copper [extracellular space] ⇌ Copper [periplasm] | several | - | WP_014168769.1 or WP_014171244.1 or WP_020883165.1 or WP_032677564.1 or WP_050736580.1 or WP_068794672.1 or WP_079231514.1 or WP_079231910.1 | -
Copper (Cu+1) transport via diffusion (extracellular to periplasm) | Cu+ [extracellular space] ⇌ Cu+ [periplasm] | several | - | WP_014168769.1 or WP_014171244.1 or WP_020883165.1 or WP_032677564.1 or WP_050736580.1 or WP_068794672.1 or WP_079231514.1 or WP_079231910.1 | -
Cyanide transport via diffusion (extracellular to periplasm) | Hydrogen cyanide [extracellular space] ⇌ Hydrogen cyanide [periplasm] | several | - | WP_014168769.1 or WP_020883165.1 or WP_032677564.1 or WP_050736580.1 or WP_068794672.1 or WP_079231910.1 | -
L-cysteine transport via diffusion (extracellular to periplasm) | L-Cysteine [extracellular space] ⇌ L-Cysteine [periplasm] | several | - | WP_014168769.1 or WP_020883165.1 or WP_032677564.1 or WP_050736580.1 or WP_068794672.1 or WP_079231910.1 | -
Cytidine transport via diffusion (extracellular to periplasm) | Cytidine [extracellular space] ⇌ Cytidine [periplasm] | several | - | WP_014168769.1 or WP_020883165.1 or WP_032677564.1 or WP_050736580.1 or WP_068794672.1 or WP_079231910.1 | -
D-Alanine transport via diffusion (extracellular to periplasm) | D-Alanine [extracellular space] ⇌ D-Alanine [periplasm] | several | - | WP_014168769.1 or WP_020883165.1 or WP_032677564.1 or WP_050736580.1 or WP_068794672.1 or WP_079231910.1 | -
DAMP transport via diffusion (extracellular to periplasm) | DAMP [extracellular space] ⇌ DAMP [periplasm] | several | - | WP_014168769.1 or WP_020883165.1 or WP_032677564.1 or WP_050736580.1 or WP_068794672.1 or WP_079231910.1 | -
1,5-Diaminopentane transport via diffusion (extracellular to periplasm) | 1,5-Diaminopentane [extracellular space] ⇌ 1,5-Diaminopentane [periplasm] | several | - | WP_014168769.1 or WP_020883165.1 or WP_032677564.1 or WP_050736580.1 or WP_068794672.1 or WP_079231910.1 | -
D-arabinose transport via diffusion (extracellular to periplasm) | D Arabinose [extracellular space] ⇌ D Arabinose [periplasm] | several | - | WP_014168769.1 or WP_020883165.1 or WP_068794672.1 | -
Decanoate transport via diffusion (extracellular to periplasm) | Decanoate (n-C10:0) [extracellular space] ⇌ Decanoate (n-C10:0) [periplasm] | several | - | WP_014168769.1 or WP_020883165.1 or WP_032677564.1 or WP_050736580.1 or WP_068794672.1 or WP_079231910.1 | -
DCMP transport via diffusion (extracellular to periplasm) | DCMP [extracellular space] ⇌ DCMP [periplasm] | several | - | WP_014168769.1 or WP_020883165.1 or WP_032677564.1 or WP_050736580.1 or WP_068794672.1 or WP_079231910.1 | -
2-dehydro-3-deoxy-D-gluconate transport via diffusion (extracellular to periplasm) | 2-Dehydro-3-deoxy-D-gluconate [extracellular space] ⇌ 2-Dehydro-3-deoxy-D-gluconate [periplasm] | several | - | WP_014168769.1 or WP_020883165.1 or WP_032677564.1 or WP_050736580.1 or WP_068794672.1 or WP_079231910.1 | -
DGMP transport via diffusion (extracellular to periplasm) | DGMP [extracellular space] ⇌ DGMP [periplasm] | several | - | WP_014168769.1 or WP_020883165.1 or WP_032677564.1 or WP_050736580.1 or WP_068794672.1 or WP_079231910.1 | -
Deoxyguanosine transport via diffusion (extracellular to periplasm) | Deoxyguanosine [extracellular space] ⇌ Deoxyguanosine [periplasm] | several | - | WP_014168769.1 or WP_020883165.1 or WP_032677564.1 or WP_050736580.1 or WP_068794672.1 or WP_079231910.1 | -
Dihydroxyacetone transport via diffusion (extracellular to periplasm) | Dihydroxyacetone [extracellular space] ⇌ Dihydroxyacetone [periplasm] | several | - | WP_014168769.1 or WP_020883165.1 or WP_032677564.1 or WP_050736580.1 or WP_068794672.1 or WP_079231910.1 | -
DIMP transport via diffusion (extracellular to periplasm) | DIMP C10H12N4O7P [extracellular space] ⇌ DIMP C10H12N4O7P [periplasm] | several | - | WP_014168769.1 or WP_020883165.1 or WP_032677564.1 or WP_050736580.1 or WP_068794672.1 or WP_079231910.1 | -
Deoxyinosine transport via diffusion (extracellular to periplasm) | Deoxyinosine [extracellular space] ⇌ Deoxyinosine [periplasm] | several | - | WP_014168769.1 or WP_020883165.1 or WP_032677564.1 or WP_050736580.1 or WP_068794672.1 or WP_079231910.1 | -
Dimethyl sulfoxide transport via diffusion (extracellular to periplasm) | Dimethyl sulfoxide [extracellular space] ⇌ Dimethyl sulfoxide [periplasm] | several | - | WP_014168769.1 or WP_020883165.1 or WP_032677564.1 or WP_050736580.1 or WP_068794672.1 or WP_079231910.1 | -
Dimethyl sulfide transport via diffusion (extracellular to periplasm) | Dimethyl sulfide [extracellular space] ⇌ Dimethyl sulfide [periplasm] | several | - | WP_014168769.1 or WP_020883165.1 or WP_032677564.1 or WP_050736580.1 or WP_068794672.1 or WP_079231910.1 | -
Dopamine transport via diffusion (extracellular to periplasm) | Dopamine [extracellular space] ⇌ Dopamine [periplasm] | several | - | WP_014168769.1 or WP_020883165.1 or WP_032677564.1 or WP_050736580.1 or WP_068794672.1 or WP_079231910.1 | -
Doxorubicin transport via diffusion (extracellular to periplasm) | Doxorubicin [extracellular space] ⇌ Doxorubicin [periplasm] | several | - | WP_014168769.1 or WP_020883165.1 or WP_068794672.1 | -
D-serine transport via diffusion (extracellular to periplasm) | D-Serine [extracellular space] ⇌ D-Serine [periplasm] | several | - | WP_014168769.1 or WP_020883165.1 or WP_032677564.1 or WP_050736580.1 or WP_068794672.1 or WP_079231910.1 | -
DTMP transport via diffusion (extracellular to periplasm) | DTMP [extracellular space] ⇌ DTMP [periplasm] | several | - | WP_014168769.1 or WP_020883165.1 or WP_032677564.1 or WP_050736580.1 or WP_068794672.1 or WP_079231910.1 | -
DUMP transport via diffusion (extracellular to periplasm) | DUMP [extracellular space] ⇌ DUMP [periplasm] | several | - | WP_014168769.1 or WP_020883165.1 or WP_032677564.1 or WP_050736580.1 or WP_068794672.1 or WP_079231910.1 | -
D-xylonate transport via diffusion (extracellular) | D-Xylonate [extracellular space] ⇌ D-Xylonate [periplasm] | several | - | WP_020883165.1 or WP_068794672.1 | -
D-lactate transport via diffusion (extracellular to periplasm) | D-Lactate [extracellular space] ⇌ D-Lactate [periplasm] | several | - | WP_014168769.1 or WP_020883165.1 or WP_032677564.1 or WP_050736580.1 or WP_068794672.1 or WP_079231910.1 | -
Ethanolamine transport via diffusion (extracellular) | Ethanolamine [extracellular space] ⇌ Ethanolamine [periplasm] | several | - | WP_014168769.1 or WP_020883165.1 or WP_032677564.1 or WP_050736580.1 or WP_068794672.1 or WP_079231910.1 | -
Ethanesulfonate transport via diffusion (extracellular to periplasm) | Ethanesulfonate [extracellular space] ⇌ Ethanesulfonate [periplasm] | several | - | WP_014168769.1 or WP_014171244.1 or WP_020883165.1 or WP_032677564.1 or WP_050736580.1 or WP_068794672.1 or WP_079231514.1 or WP_079231910.1 | -
Ethanol transport via diffusion (extracellular to periplasm) | Ethanol [extracellular space] ⇌ Ethanol [periplasm] | several | - | WP_014168769.1 or WP_014171244.1 or WP_020883165.1 or WP_032677564.1 or WP_050736580.1 or WP_068794672.1 or WP_079231514.1 or WP_079231910.1 | -
Fructose 6-phosphate transport via diffusion (extracellular to periplasm) | D-Fructose 6-phosphate [extracellular space] ⇌ D-Fructose 6-phosphate [periplasm] | several | - | WP_014168769.1 or WP_020883165.1 or WP_032677564.1 or WP_050736580.1 or WP_068794672.1 or WP_079231910.1 | -
Formaldehyde transport via diffusion (extracellular to periplasm) | Formaldehyde [extracellular space] ⇌ Formaldehyde [periplasm] | several | - | WP_014168769.1 or WP_020883165.1 or WP_032677564.1 or WP_050736580.1 or WP_068794672.1 or WP_079231910.1 | -
Iron (II) transport via diffusion (extracellular to periplasm) | Fe2+ [extracellular space] ⇌ Fe2+ [periplasm] | several | - | WP_014168769.1 or WP_014170508.1 or WP_014171244.1 or WP_020883165.1 or WP_032677564.1 or WP_050736580.1 or WP_068794672.1 or WP_079231514.1 or WP_079231910.1 | -
Iron (III) transport via diffusion (extracellular to periplasm) | Iron (Fe3+) [extracellular space] ⇌ Iron (Fe3+) [periplasm] | several | - | WP_014168769.1 or WP_014171244.1 or WP_020883165.1 or WP_032677564.1 or WP_050736580.1 or WP_068794672.1 or WP_079231514.1 or WP_079231910.1 | -
Formamide transport via diffusion extracellular to periplasm | Formamide [extracellular space] ⇌ Formamide [periplasm] | several | - | WP_014168769.1 or WP_020883165.1 or WP_050736580.1 or WP_068794672.1 | -
Formate transport via diffusion (extracellular to periplasm) | Formate [extracellular space] ⇌ Formate [periplasm] | several | - | WP_014168769.1 or WP_014171244.1 or WP_020883165.1 or WP_032677564.1 or WP_050736580.1 or WP_068794672.1 or WP_079231514.1 or WP_079231910.1 | -
D-fructose transport via diffusion (extracellular to periplasm) | D-Fructose [extracellular space] ⇌ D-Fructose [periplasm] | several | - | WP_014168769.1 or WP_020883165.1 or WP_032677564.1 or WP_050736580.1 or WP_068794672.1 or WP_079231910.1 | -
L-fucose transport via diffusion (extracellular to periplasm) | L-Fucose [extracellular space] ⇌ L-Fucose [periplasm] | several | - | WP_014168769.1 or WP_020883165.1 or WP_032677564.1 or WP_050736580.1 or WP_068794672.1 or WP_079231910.1 | -
Fumarate transport via diffusion (extracellular to periplasm) | Fumarate [extracellular space] ⇌ Fumarate [periplasm] | several | - | WP_014168769.1 or WP_020883165.1 or WP_032677564.1 or WP_050736580.1 or WP_068794672.1 or WP_079231910.1 | -
Fusidic acid transport via diffusion (extracellular to periplasm) | Fusidic acid [extracellular space] ⇌ Fusidic acid [periplasm] | several | - | WP_014168769.1 or WP_020883165.1 or WP_068794672.1 | -
D-glucose 1-phosphate transport via diffusion | D-Glucose 1-phosphate [extracellular space] ⇌ D-Glucose 1-phosphate [periplasm] | several | - | WP_014168769.1 or WP_020883165.1 or WP_032677564.1 or WP_050736580.1 or WP_068794672.1 or WP_079231910.1 | -
Glycero-3-phosphocholine transport via diffusion (extracellular to periplasm) | Sn-Glycero-3-phosphocholine [extracellular space] ⇌ Sn-Glycero-3-phosphocholine [periplasm] | several | - | WP_014168769.1 or WP_020883165.1 or WP_032677564.1 or WP_050736580.1 or WP_068794672.1 or WP_079231910.1 | -
Glycero-3-phosphoethanolamine transport via diffusion (extracellular to periplasm) | Sn-Glycero-3-phosphoethanolamine [extracellular space] ⇌ Sn-Glycero-3-phosphoethanolamine [periplasm] | several | - | WP_014168769.1 or WP_020883165.1 or WP_032677564.1 or WP_050736580.1 or WP_068794672.1 or WP_079231910.1 | -
Glycerophoglycerol transport via diffusion (extracellular to periplasm) | Glycerophosphoglycerol [extracellular space] ⇌ Glycerophosphoglycerol [periplasm] | several | - | WP_014168769.1 or WP_020883165.1 or WP_032677564.1 or WP_050736580.1 or WP_068794672.1 or WP_079231910.1 | -
Glycero-3-phospho-1-inositol transport via diffusion (extracellular to periplasm) | Sn-Glycero-3-phospho-1-inositol [extracellular space] ⇌ Sn-Glycero-3-phospho-1-inositol [periplasm] | several | - | WP_014168769.1 or WP_020883165.1 or WP_032677564.1 or WP_050736580.1 or WP_068794672.1 or WP_079231910.1 | -
Glycerophosphserine transport via diffusion (extracellular to periplasm) | Glycerophosphoserine [extracellular space] ⇌ Glycerophosphoserine [periplasm] | several | - | WP_014168769.1 or WP_020883165.1 or WP_032677564.1 or WP_050736580.1 or WP_068794672.1 or WP_079231910.1 | -
Glucose 6-phosphate transport via diffusion (extracellular to periplasm) | D-Glucose 6-phosphate [extracellular space] ⇌ D-Glucose 6-phosphate [periplasm] | several | - | WP_014168769.1 or WP_020883165.1 or WP_032677564.1 or WP_050736580.1 or WP_068794672.1 or WP_079231910.1 | -
D-galactose 1-phosphate transport via diffusion (extracellular to periplasm) | Alpha-D-Galactose 1-phosphate [extracellular space] ⇌ Alpha-D-Galactose 1-phosphate [periplasm] | several | - | WP_014168769.1 or WP_020883165.1 or WP_032677564.1 or WP_050736580.1 or WP_068794672.1 or WP_079231910.1 | -
D Galactosamine transport transport via diffusion extracellular to periplasm | D Galactosamine C6H13NO5 [extracellular space] ⇌ D Galactosamine C6H13NO5 [periplasm] | several | - | WP_014168769.1 or WP_020883165.1 or WP_068794672.1 | -
Beta D-galactose transport via diffusion (extracellular to periplasm) | Beta D-Galactose [extracellular space] ⇌ Beta D-Galactose [periplasm] | several | - | WP_014168769.1 or WP_020883165.1 or WP_032677564.1 or WP_050736580.1 or WP_068794672.1 or WP_079231910.1 | -
L-galactonate transport via diffusion (extracellular to periplasm) | L-Galactonate [extracellular space] ⇌ L-Galactonate [periplasm] | several | - | WP_014168769.1 or WP_020883165.1 or WP_032677564.1 or WP_050736580.1 or WP_068794672.1 or WP_079231910.1 | -
D-galactonate transport via diffusion (extracellular to periplasm) | D-Galactonate [extracellular space] ⇌ D-Galactonate [periplasm] | several | - | WP_014168769.1 or WP_020883165.1 or WP_032677564.1 or WP_050736580.1 or WP_068794672.1 or WP_079231910.1 | -
D-galactarte transport via diffusion (extracellular to periplasm) | D-Galactarate [extracellular space] ⇌ D-Galactarate [periplasm] | several | - | WP_014168769.1 or WP_020883165.1 or WP_032677564.1 or WP_050736580.1 or WP_068794672.1 or WP_079231910.1 | -
Galactitol transport via diffusion (extracellular to periplasm) | Galactitol [extracellular space] ⇌ Galactitol [periplasm] | several | - | WP_014168769.1 or WP_020883165.1 or WP_032677564.1 or WP_050736580.1 or WP_068794672.1 or WP_079231910.1 | -
D-galacturonate transport via diffusion (extracellular to periplasm) | D-Galacturonate [extracellular space] ⇌ D-Galacturonate [periplasm] | several | - | WP_014168769.1 or WP_014171244.1 or WP_020883165.1 or WP_032677564.1 or WP_050736580.1 or WP_068794672.1 or WP_079231514.1 or WP_079231910.1 | -
D-galactose transport via diffusion (extracellular to periplasm) | D-Galactose [extracellular space] ⇌ D-Galactose [periplasm] | several | - | WP_014168769.1 or WP_020883165.1 or WP_032677564.1 or WP_050736580.1 or WP_068794672.1 or WP_079231910.1 | -
D-glucosamine 6-phosphate transport via diffusion (extracellular to periplasm) | D-Glucosamine 6-phosphate [extracellular space] ⇌ D-Glucosamine 6-phosphate [periplasm] | several | - | WP_014168769.1 or WP_020883165.1 or WP_032677564.1 or WP_050736580.1 or WP_068794672.1 or WP_079231910.1 | -
D-glucosamine transport via diffusion (extracellular to periplasm) | D-Glucosamine [extracellular space] ⇌ D-Glucosamine [periplasm] | several | - | WP_014168769.1 or WP_020883165.1 or WP_032677564.1 or WP_050736580.1 or WP_068794672.1 or WP_079231910.1 | -
GDP transport via diffusion (extracellular to periplasm) | GDP [extracellular space] ⇌ GDP [periplasm] | several | - | WP_014168769.1 or WP_020883165.1 or WP_032677564.1 or WP_050736580.1 or WP_068794672.1 or WP_079231910.1 | -
D-gluconate transport via diffusion (extracellular to periplasm) | D-Gluconate [extracellular space] ⇌ D-Gluconate [periplasm] | several | - | WP_014168769.1 or WP_020883165.1 or WP_032677564.1 or WP_050736580.1 or WP_068794672.1 or WP_079231910.1 | -
D-glucarate transport via diffusion (extracellular to periplasm) | D-Glucarate [extracellular space] ⇌ D-Glucarate [periplasm] | several | - | WP_014168769.1 or WP_020883165.1 or WP_032677564.1 or WP_050736580.1 or WP_068794672.1 or WP_079231910.1 | -
D-glucuronate 1-phosphate transport via diffusion (extracellular to periplasm) | D-Glucuronate 1-phosphate [extracellular space] ⇌ D-Glucuronate 1-phosphate [periplasm] | several | - | WP_014168769.1 or WP_020883165.1 or WP_032677564.1 or WP_050736580.1 or WP_068794672.1 or WP_079231910.1 | -
D-glucuronat transport via diffusion (extracellular to periplasm) | D-Glucuronate [extracellular space] ⇌ D-Glucuronate [periplasm] | several | - | WP_014168769.1 or WP_014171244.1 or WP_020883165.1 or WP_032677564.1 or WP_050736580.1 or WP_068794672.1 or WP_079231514.1 or WP_079231910.1 | -
Glucose transport via diffusion (extracellular to periplasm) | D-Glucose [extracellular space] ⇌ D-Glucose [periplasm] | several | - | WP_014168769.1 or WP_020883165.1 or WP_068794672.1 | -
L-glutamine transport via diffusion (extracellular to periplasm) | L-Glutamine [extracellular space] ⇌ L-Glutamine [periplasm] | several | - | WP_014168769.1 or WP_020883165.1 or WP_032677564.1 or WP_050736580.1 or WP_068794672.1 or WP_079231910.1 | -
L-glutamate transport via diffusion (extracellular to periplasm) | L-Glutamate [extracellular space] ⇌ L-Glutamate [periplasm] | several | - | WP_014168769.1 or WP_020883165.1 or WP_032677564.1 or WP_050736580.1 or WP_068794672.1 or WP_079231910.1 | -
Glyceraldehyde transport via diffusion (extracellular to periplasm) | D-Glyceraldehyde [extracellular space] ⇌ D-Glyceraldehyde [periplasm] | several | - | WP_014168769.1 or WP_020883165.1 or WP_032677564.1 or WP_050736580.1 or WP_068794672.1 or WP_079231910.1 | -
Glycine betaine transport via diffusion (extracellular to periplasm) | Glycine betaine [extracellular space] ⇌ Glycine betaine [periplasm] | several | - | WP_014168769.1 or WP_020883165.1 or WP_032677564.1 or WP_068794672.1 or WP_079231910.1 | -
Glycerol-2-phosphate transport via diffusion (extracellular to periplasm) | Glycerol 2-phosphate [extracellular space] ⇌ Glycerol 2-phosphate [periplasm] | several | - | WP_014168769.1 or WP_020883165.1 or WP_032677564.1 or WP_050736580.1 or WP_068794672.1 or WP_079231910.1 | -
Glycerol-3-phosphate transport via diffusion (extracellular to periplasm) | Glycerol 3-phosphate [extracellular space] ⇌ Glycerol 3-phosphate [periplasm] | several | - | WP_014168769.1 or WP_020883165.1 or WP_032677564.1 or WP_050736580.1 or WP_068794672.1 or WP_079231910.1 | -